# Mycolic acid biosynthesis - Lactobacillus sp. IBH004
KEGG pathway lach00074
Organism: Lactobacillus sp. IBH004 (Prokaryotes > Bacteria > Bacilli > Lactobacillus)
Derived from the reference map by orthology, which does not show that the pathway is active here.
Only part of this genome's gene assignments is listed here.
Class: Metabolism > Lipid metabolism

Mycolic acids are alpha-alkyl, beta-hydroxy long-chain fatty acids, which are essential components of the cell walls of mycobacteria and related bacteria such as Nocardia and Rhodococcus. The structures of mycolic acids are composed of a meromycolic chain and an alpha-branch. Functional groups and carbon chain lengths vary depending on the genus, species and strain levels of bacteria. Corynebacteria also synthesize mycolic acids, called corynomycolic acids, which are shorter and less modified than mycobacterial mycolic acids. In mycobacteria, the biosynthetic pathway starts with de novo synthesis and elongation of fatty acids by FAS I and FAS II, respectively. FAS II products undergo further elongation, desaturation and modification to produce meromycolic acids, while carboxylation of very-long-chain acyl-CoA further elongated by FAS I yields carboxyacyl-CoA (alpha-branch). Mycolic beta-ketoester formed by condensation of the activated meromycolic chain and the carboxylated acyl chain, upon reduction, leads to the mature mycolate, TMM (trehalose monomycolate). Mycolyltransferase (Ag85) then catalyzes the transfer of a mycolate from TMM to the cell wall arabinogalactan and to other TMMs to form mAGP and TDM (trehalose dimycolate), respectively.

Reactions:
Apo-[acyl-carrier protein] => Acyl-carrier protein. CoA + Apo-[acyl-carrier protein] <=> Adenosine 3',5'-bisphosphate + Acyl-carrier protein (R01625, EC 2.7.8.7). Catalysed by holo-[acyl-carrier protein] synthase: acpS (LDX54_04005).
